Pantothenate and CoA biosynthesis in Pseudomonas aeruginosa UCBPP-PA14
Subsystem of iPAU1129 (draeger-lab/SBMLsqueezer), a genome-scale metabolic model of Pseudomonas aeruginosa UCBPP-PA14. It holds 14 reactions and 13 genes.

reaction | equation | compartment | EC | gene rule | PMID
rxn01790: 2-dehydropantoate 2-reductase | NADP + Pantoate ⇌ H+ + NADPH + 2-Dehydropantoate | cytoplasm | 1.1.1.169 | PA14_57160 | -
rxn00912: 3-methyl-2-oxobutanoate hydroxymethyltransferase | H2O + 5-10-Methylenetetrahydrofolate + 3-Methyl-2-oxobutanoate ⇌ Tetrahydrofolate + 2-Dehydropantoate | cytoplasm | 2.1.2.11 | PA14_62580 | -
rxn02186: acetohydroxy acid isomeroreductase | H+ + NADPH + ALCTT ⇌ NADP + 2,3-Dihydroxy-isovalerate | cytoplasm | 1.1.1.86 | PA14_62130 | -
rxn00898: dihydroxy-acid dehydratase (2,3-dihydroxy-3-methylbutanoate) | 2,3-Dihydroxy-isovalerate → H2O + 3-Methyl-2-oxobutanoate | cytoplasm | 4.2.1.9 | PA14_04630 | -
rxn00003: acetolactate synthase (Also catalyzes ACHBS) | CO2 + ALCTT ⇌ H+ + 2 Pyruvate | cytoplasm | 2.2.1.6 | PA14_62150 and PA14_62160 | -
rxn09889: dihydroxy-acid dehydratase (2,3-dihydroxy-3-methylpentanoate) | 2,3-Dihydroxy-3-methylvalerate → H2O + (R)-2-Oxo-3-methylpentanoate | cytoplasm | 4.2.1.9 | PA14_04630 | -
rxn01626: dihydropyrimidinase | H2O + Hydrouracil → H+ + 3-Ureidopropanoate | cytoplasm | 3.5.2.2 | PA14_05770 | -
rxn06023: acyl-carrier protein synthase | CoA + apo-ACP ⇌ ACP + Adenosine 3-5-bisphosphate | cytoplasm | 2.7.8.7 | PA14_49340 | -
rxn01791: pantothenate synthase | ATP + Pantoate + beta-Alanine → PPi + AMP + PAN | cytoplasm | 6.3.2.1 | PA14_62590 | -
rxn12510: pantothenate kinase | ATP + PAN ⇌ ADP + 4-phosphopantothenate | cytoplasm | 2.7.1.33 | PA14_08630 | -
rxn09177: phosphopantothenate-cysteine ligase | L-Cysteine + CTP + 4-phosphopantothenate → PPi + CMP + (R)-4'-Phosphopantothenoyl-L-cysteine | cytoplasm | 6.3.2.5 | PA14_70240 | -
rxn02341: phosphopantothenoylcysteine decarboxylase | H+ + (R)-4'-Phosphopantothenoyl-L-cysteine → CO2 + Phosphopantetheine | cytoplasm | 4.1.1.36 | PA14_70240 | -
rxn02175: pantetheine-phosphate adenylyltransferase | ATP + Phosphopantetheine ⇌ PPi + Dephospho-CoA | cytoplasm | 2.7.7.3 | PA14_04760 | -
rxn00100: dephospho-CoA kinase | ATP + Dephospho-CoA → CoA + ADP | cytoplasm | 2.7.1.24 | PA14_58780 | -

Genes: PA14_57160, PA14_62130, PA14_62150, PA14_62160, PA14_04630, PA14_04760, PA14_05770, PA14_08630, PA14_49340, PA14_58780, PA14_62580, PA14_62590, PA14_70240